Threonine and Homoserine Biosynthesis in an organism or community that the file does not name
Subsystem of Clostridium beijerincki beijerinckii NCIMB 8052 SEED model (ModelSEED/ProjectNotebooks), a genome-scale metabolic model of an organism or community that the file does not name. It holds 4 reactions and 6 genes.

1. L-Homoserine:NAD+ oxidoreductase (rxn01301), EC 1.1.1.3
   NAD + L-Homoserine ⇌ NADH + H+ + L-Aspartate4-semialdehyde  (cytosol)
   Genes: peg.1535

2. O-Phospho-L-homoserine phospho-lyase (adding water) (rxn01069), EC 4.2.3.1
   H2O + O-Phospho-L-homoserine → Phosphate + H+ + L-Threonine  (cytosol)
   Genes: peg.1283

3. ATP:L-aspartate 4-phosphotransferase (rxn00337), EC 2.7.2.4
   ATP + L-Aspartate + H+ ⇌ ADP + 4-Phospho-L-aspartate  (cytosol)
   Genes: (peg.1203) or (peg.4127)

4. L-Aspartate-4-semialdehyde:NADP+ oxidoreductase (phosphorylating) (rxn01643), EC 1.2.1.11
   NADPH + 4-Phospho-L-aspartate → NADP + Phosphate + L-Aspartate4-semialdehyde  (cytosol)
   Genes: (peg.1778) or (peg.516)